Bisphenol degradation in Bacillus amyloliquefaciens (strain ATCC 23350 / DSM 7 / BCRC 11601 / NBRC 15535 / NRRL B-14393)
Subsystem of Path2Models BMID000000141867, a genome-scale metabolic model of Bacillus amyloliquefaciens (strain ATCC 23350 / DSM 7 / BCRC 11601 / NBRC 15535 / NRRL B-14393). It holds 5 reactions and 2 genes.
The model assigns no subsystems; reactions are grouped by the KEGG pathway of their KEGG reaction, so a group may be only a fragment of its pathway. Arrows are two-way because the pipeline did not curate directions.

- Bis(4-hydroxyphenyl)methane <=> Bis(4-hydroxyphenyl)methanol in the intracellular. R09102 (EC 1.14.-.-), encoded by BAMF_1310.
- 4,4'-Dihydroxybenzophenone <=> 4-Hydroxyphenyl-4-hydroxybenzoate in the intracellular. R09104 (EC 1.14.-.-), encoded by BAMF_1310.
- H2O + 1,2-bis(4-hydroxyphenyl)propan-2-ol + NAD(+) <=> H(+) + NADH(2-) + bisphenol A + dioxygen in the intracellular. R06883 (EC 1.14.-.-), encoded by BAMF_1310.
- H2O + 2,3-Bis(4-hydroxyphenyl)-1,2-propanediol + NAD(+) <=> H(+) + NADH(2-) + 2,2-bis(4-hydroxyphenyl)-1-propanol + dioxygen in the intracellular. R06888 (EC 1.14.-.-), encoded by BAMF_1310.
- H(+) + NADH(2-) + 4'-hydroxyacetophenone <=> 4-(1-hydroxyethyl)phenol + NAD(+) in the intracellular. R06891 (EC 1.1.1.-), encoded by BAMF_2937.